De Novo Triacylglycerol Biosynthesis TG(18:4(6Z,9Z,12Z,15Z)/22:2(13Z,16Z)/22:5(7Z,10Z,13Z,16Z,19Z)) (SMP0076157, PW077173)

Organism: Bos taurus
Category: Metabolic
Propagated by homology from PW026736

Reactions and transport
1. NADH + Dihydroxyacetone phosphate + Hydrogen Ion => NAD + Glycerol 3-phosphate; catalysed by Glycerol-3-phosphate dehydrogenase [NAD(+)], cytoplasmic (GPD1)
2. Glycerol 3-phosphate + Stearidonoyl-CoA => Coenzyme A + LPA(18:4(6Z,9Z,12Z,15Z)/0:0); catalysed by Dihydroxyacetone phosphate acyltransferase (GNPAT)
3. Transport: LPA(18:4(6Z,9Z,12Z,15Z)/0:0) [Mitochondrial Outer Membrane] => LPA(18:4(6Z,9Z,12Z,15Z)/0:0) [Endoplasmic Reticulum Membrane]
4. LPA(18:4(6Z,9Z,12Z,15Z)/0:0) + Docosadienoyl-CoA => Coenzyme A + PA(18:4(6Z,9Z,12Z,15Z)/22:2(13Z,16Z)); catalysed by 1-acyl-sn-glycerol-3-phosphate acyltransferase alpha (AGPAT1)
5. Water + PA(18:4(6Z,9Z,12Z,15Z)/22:2(13Z,16Z)) => DG(18:4(6Z,9Z,12Z,15Z)/22:2(13Z,16Z)/0:0) + Phosphate; catalysed by Lipin 1 (LPIN1)
6. Clupanodonoyl-CoA + DG(18:4(6Z,9Z,12Z,15Z)/22:2(13Z,16Z)/0:0) => Coenzyme A + TG(18:4(6Z,9Z,12Z,15Z)/22:2(13Z,16Z)/22:5(7Z,10Z,13Z,16Z,19Z)); catalysed by Diacylglycerol O-acyltransferase 1 (DGAT1)

Linked pathways
Glycolysis via Dihydroxyacetone phosphate

Proteins
Glycerol-3-phosphate dehydrogenase [NAD(+)], cytoplasmic (GPD1, Q5EA88); Dihydroxyacetone phosphate acyltransferase (GNPAT, A4IF87); Lipin 1 (LPIN1, E1BPE8); Diacylglycerol O-acyltransferase 1 (DGAT1, Q8MK44); 1-acyl-sn-glycerol-3-phosphate acyltransferase alpha (AGPAT1, Q95JH2)

Metabolites
Clupanodonoyl-CoA; Coenzyme A; DG(18:4(6Z,9Z,12Z,15Z)/22:2(13Z,16Z)/0:0); Dihydroxyacetone phosphate; Docosadienoyl-CoA; Glycerol 3-phosphate; Hydrogen Ion; LPA(18:4(6Z,9Z,12Z,15Z)/0:0); NAD; NADH; PA(18:4(6Z,9Z,12Z,15Z)/22:2(13Z,16Z)); Phosphate; Stearidonoyl-CoA; TG(18:4(6Z,9Z,12Z,15Z)/22:2(13Z,16Z)/22:5(7Z,10Z,13Z,16Z,19Z)); Water

Description
A triglyceride (TG, triacylglycerol, TAG, or triacylglyceride) is an ester derived from glycerol and three fatty acids. Triglycerides are the main constituents of body fat in humans and other animals, as well as vegetable fat. They are also present in the blood to enable the bidirectional transference of adipose fat and blood glucose from the liver, and are a major component of human skin oils (Wikipedia). De novo biosynthesis of triglycerides is also known as the phosphatidic acid pathway, and it is mainly associated with the liver and adipose tissue. All membrane-localized enzymes are coloured dark green in the image. First, dihydroxyacetone phosphate (or glycerone phosphate) from glycolysis is used by the cytosolic enzyme glycerol-3-phosphate dehydrogenase [NAD(+)] to synthesize sn-glycerol 3-phosphate. Second, the mitochondrial outer membrane enzyme glycerol-3-phosphate acyltransferase esterifies an acyl-group to the sn-1 position of sn-glycerol 3-phosphate to form 1-acyl-sn-glycerol 3-phosphate (lysophosphatidic acid or LPA). The next three steps are localized to the endoplasmic reticulum membrane. The enzyme 1-acyl-sn-glycerol-3-phosphate acyltransferase converts LPA into phosphatidic acid (1,2-diacyl-sn-glycerol 3-phosphate) by esterifying an acyl-group to the sn-2 position of the glycerol backbone. Next, magnesium-dependent phosphatidate phosphatase catalyzes the conversion of phosphatidic acid into diacylglycerol. Last, the enzyme diacylglycerol O-acyltransferase synthesizes triacylglycerol from diacylglycerol and a fatty acyl-CoA.

References
PMID 8944226